Metabolic pathways - Geobacter sp. 60473 (part 1 of 4)
KEGG pathway gec01100
Organism: Geobacter sp. 60473 (Prokaryotes > Bacteria > Thermodesulfobacteriota > Geobacter)
Projected from a reference pathway through KEGG orthologs, so not all of it need apply to this organism.
Only part of this genome's gene assignments is listed here.
Class: Pathway map

Fatty acid biosynthesis, elongation (module M00083, complete in this genome):
(1) Acetyl-[acyl-carrier protein] + Malonyl-[acyl-carrier protein] <=> Acetoacetyl-[acp]. Acetyl-[acyl-carrier protein] + Malonyl-[acyl-carrier protein] <=> Acetoacetyl-[acp] + CO2 + Acyl-carrier protein (R04355, EC 2.3.1.41). Catalysed by 3-oxoacyl-[acyl-carrier-protein] synthase I: GEO60473_25980.
(2) Acetoacetyl-[acp] <=> (3R)-3-Hydroxybutanoyl-[acyl-carrier protein]. (3R)-3-Hydroxybutanoyl-[acyl-carrier protein] + NADP+ <=> Acetoacetyl-[acp] + NADPH + H+ (R04533, EC 1.1.1.100). Catalysed by 3-oxoacyl-[acyl-carrier protein] reductase: fabG_1 (GEO60473_10370).
(3) (3R)-3-Hydroxybutanoyl-[acyl-carrier protein] <=> But-2-enoyl-[acyl-carrier protein]. Reaction R04428.
(4) But-2-enoyl-[acyl-carrier protein] <=> Butyryl-[acp]. Reaction R04429 or R04430.
(5) Butyryl-[acp] + Malonyl-[acyl-carrier protein] <=> 3-Oxohexanoyl-[acp]. Butyryl-[acp] + Malonyl-[acyl-carrier protein] <=> 3-Oxohexanoyl-[acp] + CO2 + Acyl-carrier protein (R04952, EC 2.3.1.41). Catalysed by 3-oxoacyl-[acyl-carrier-protein] synthase I: GEO60473_25980.
(6) 3-Oxohexanoyl-[acp] <=> (3R)-3-Hydroxyhexanoyl-[acyl-carrier protein]. (3R)-3-Hydroxyhexanoyl-[acyl-carrier protein] + NADP+ <=> 3-Oxohexanoyl-[acp] + NADPH + H+ (R04953, EC 1.1.1.100). Catalysed by 3-oxoacyl-[acyl-carrier protein] reductase: fabG_1.
(7) (3R)-3-Hydroxyhexanoyl-[acyl-carrier protein] <=> trans-Hex-2-enoyl-[acp]. Reaction R04954.
(8) trans-Hex-2-enoyl-[acp] <=> Hexanoyl-[acp]. Reaction R04955 or R04956.
(9) Hexanoyl-[acp] + Malonyl-[acyl-carrier protein] <=> 3-Oxooctanoyl-[acp]. Hexanoyl-[acp] + Malonyl-[acyl-carrier protein] <=> 3-Oxooctanoyl-[acp] + CO2 + Acyl-carrier protein (R04957, EC 2.3.1.41). Catalysed by 3-oxoacyl-[acyl-carrier-protein] synthase I: GEO60473_25980.
(10) 3-Oxooctanoyl-[acp] <=> (3R)-3-Hydroxyoctanoyl-[acyl-carrier protein]. (3R)-3-Hydroxyoctanoyl-[acyl-carrier protein] + NADP+ <=> 3-Oxooctanoyl-[acp] + NADPH + H+ (R04536, EC 1.1.1.100). Catalysed by 3-oxoacyl-[acyl-carrier protein] reductase: fabG_1.
(11) (3R)-3-Hydroxyoctanoyl-[acyl-carrier protein] <=> trans-Oct-2-enoyl-[acp]. Reaction R04537.
(12) trans-Oct-2-enoyl-[acp] <=> Octanoyl-[acp]. Reaction R04958 or R04959.
(13) Octanoyl-[acp] + Malonyl-[acyl-carrier protein] <=> 3-Oxodecanoyl-[acp]. Octanoyl-[acp] + Malonyl-[acyl-carrier protein] <=> 3-Oxodecanoyl-[acp] + CO2 + Acyl-carrier protein (R04960, EC 2.3.1.41). Catalysed by 3-oxoacyl-[acyl-carrier-protein] synthase I: GEO60473_25980.
(14) 3-Oxodecanoyl-[acp] <=> (3R)-3-Hydroxydecanoyl-[acyl-carrier protein]. (3R)-3-Hydroxydecanoyl-[acyl-carrier protein] + NADP+ <=> 3-Oxodecanoyl-[acp] + NADPH (R04534, EC 1.1.1.100). Catalysed by 3-oxoacyl-[acyl-carrier protein] reductase: fabG_1.
(15) (3R)-3-Hydroxydecanoyl-[acyl-carrier protein] <=> trans-Dec-2-enoyl-[acp]. Reaction R04535.
(16) trans-Dec-2-enoyl-[acp] <=> Decanoyl-[acp]. Reaction R04961 or R04962.
(17) Decanoyl-[acp] + Malonyl-[acyl-carrier protein] <=> 3-Oxododecanoyl-[acp]. Decanoyl-[acp] + Malonyl-[acyl-carrier protein] <=> 3-Oxododecanoyl-[acp] + CO2 + Acyl-carrier protein (R04963, EC 2.3.1.41). Catalysed by 3-oxoacyl-[acyl-carrier-protein] synthase I: GEO60473_25980.
(18) 3-Oxododecanoyl-[acp] <=> (3R)-3-Hydroxydodecanoyl-[acyl-carrier protein]. (3R)-3-Hydroxydodecanoyl-[acyl-carrier protein] + NADP+ <=> 3-Oxododecanoyl-[acp] + NADPH + H+ (R04964, EC 1.1.1.100). Catalysed by 3-oxoacyl-[acyl-carrier protein] reductase: fabG_1.
(19) (3R)-3-Hydroxydodecanoyl-[acyl-carrier protein] <=> trans-Dodec-2-enoyl-[acp]. Reaction R04965.
(20) trans-Dodec-2-enoyl-[acp] <=> Dodecanoyl-[acyl-carrier protein]. Reaction R04724 or R04725.
(21) Dodecanoyl-[acyl-carrier protein] + Malonyl-[acyl-carrier protein] <=> 3-Oxotetradecanoyl-[acp]. Dodecanoyl-[acyl-carrier protein] + Malonyl-[acyl-carrier protein] <=> 3-Oxotetradecanoyl-[acp] + CO2 + Acyl-carrier protein (R04726, EC 2.3.1.41). Catalysed by 3-oxoacyl-[acyl-carrier-protein] synthase I: GEO60473_25980.
(22) 3-Oxotetradecanoyl-[acp] <=> (3R)-3-Hydroxytetradecanoyl-[acyl-carrier protein]. (3R)-3-Hydroxytetradecanoyl-[acyl-carrier protein] + NADP+ <=> 3-Oxotetradecanoyl-[acp] + NADPH + H+ (R04566, EC 1.1.1.100). Catalysed by 3-oxoacyl-[acyl-carrier protein] reductase: fabG_1.
(23) (3R)-3-Hydroxytetradecanoyl-[acyl-carrier protein] <=> trans-Tetradec-2-enoyl-[acp]. Reaction R04568.
(24) trans-Tetradec-2-enoyl-[acp] <=> Tetradecanoyl-[acp]. Reaction R04966 or R04967.
(25) Tetradecanoyl-[acp] + Malonyl-[acyl-carrier protein] <=> 3-Oxohexadecanoyl-[acp]. Tetradecanoyl-[acp] + Malonyl-[acyl-carrier protein] <=> 3-Oxohexadecanoyl-[acp] + CO2 + Acyl-carrier protein (R04968, EC 2.3.1.41). Catalysed by 3-oxoacyl-[acyl-carrier-protein] synthase I: GEO60473_25980.
(26) 3-Oxohexadecanoyl-[acp] <=> (3R)-3-Hydroxypalmitoyl-[acyl-carrier protein]. (3R)-3-Hydroxypalmitoyl-[acyl-carrier protein] + NADP+ <=> 3-Oxohexadecanoyl-[acp] + NADPH + H+ (R04543, EC 1.1.1.100). Catalysed by 3-oxoacyl-[acyl-carrier protein] reductase: fabG_1.
(27) (3R)-3-Hydroxypalmitoyl-[acyl-carrier protein] <=> trans-Hexadec-2-enoyl-[acp]. Reaction R04544.
(28) trans-Hexadec-2-enoyl-[acp] <=> Hexadecanoyl-[acp]. Reaction R04969 or R04970.

Glycolysis (Embden-Meyerhof pathway), glucose => pyruvate (module M00001, complete in this genome):
(1) alpha-D-Glucose <=> alpha-D-Glucose 6-phosphate. ATP + alpha-D-Glucose <=> ADP + alpha-D-Glucose 6-phosphate (R01786, EC 2.7.1.2). Catalysed by glucokinase: GEO60473_11330.
(2) alpha-D-Glucose 6-phosphate <=> D-Fructose 6-phosphate (R13199, EC 5.3.1.9). Catalysed by glucose-6-phosphate isomerase: GEO60473_15880.
(3) D-Fructose 6-phosphate <=> D-Fructose 1,6-bisphosphate. ATP + D-Fructose 6-phosphate <=> ADP + D-Fructose 1,6-bisphosphate (R00756, EC 2.7.1.11). Catalysed by 6-phosphofructokinase 1: pfkA (GEO60473_15130).
(4) D-Fructose 1,6-bisphosphate <=> Glycerone phosphate + D-Glyceraldehyde 3-phosphate (R01068, EC 4.1.2.13). Catalysed by fructose-bisphosphate aldolase, class II: GEO60473_17030.
(5) Glycerone phosphate <=> D-Glyceraldehyde 3-phosphate. D-Glyceraldehyde 3-phosphate <=> Glycerone phosphate (R01015, EC 5.3.1.1). Catalysed by triosephosphate isomerase (TIM): tpiA (GEO60473_10610).
(6) D-Glyceraldehyde 3-phosphate <=> 3-Phospho-D-glyceroyl phosphate. D-Glyceraldehyde 3-phosphate + Orthophosphate + NAD+ <=> 3-Phospho-D-glyceroyl phosphate + NADH + H+ (R01061, EC 1.2.1.12). Catalysed by glyceraldehyde 3-phosphate dehydrogenase (phosphorylating): gap (GEO60473_10630).
(7) 3-Phospho-D-glyceroyl phosphate <=> 3-Phospho-D-glycerate. ATP + 3-Phospho-D-glycerate <=> ADP + 3-Phospho-D-glyceroyl phosphate (R01512, EC 2.7.2.3). Catalysed by phosphoglycerate kinase: pgk (GEO60473_10620).
(8) 3-Phospho-D-glycerate <=> 2-Phospho-D-glycerate. 2-Phospho-D-glycerate <=> 3-Phospho-D-glycerate (R01518, EC 5.4.2.11, 5.4.2.12). Catalysed by 2,3-bisphosphoglycerate-dependent phosphoglycerate mutase: gpmA (GEO60473_10460); 2,3-bisphosphoglycerate-independent phosphoglycerate mutase: gpmI (GEO60473_26240); 2,3-bisphosphoglycerate-independent phosphoglycerate mutase: GEO60473_12680.
(9) 2-Phospho-D-glycerate <=> Phosphoenolpyruvate. 2-Phospho-D-glycerate <=> Phosphoenolpyruvate + H2O (R00658, EC 4.2.1.11). Catalysed by enolase 1/2/3: eno (GEO60473_06730).
(10) Phosphoenolpyruvate <=> Pyruvate. ATP + Pyruvate <=> ADP + Phosphoenolpyruvate (R00200, EC 2.7.1.40). Catalysed by pyruvate kinase: pyk (GEO60473_27690).

Valine/isoleucine biosynthesis, pyruvate => valine / 2-oxobutanoate => isoleucine (module M00019, complete in this genome):
(1) Pyruvate <=> (S)-2-Acetolactate. (S)-2-Acetolactate + CO2 <=> 2 Pyruvate (R00226, EC 2.2.1.6). Catalysed by acetolactate synthase I/II/III large subunit: ilvB (GEO60473_13620); acetolactate synthase I/III small subunit: ilvN (GEO60473_13610).
(2) (S)-2-Acetolactate <=> 3-Hydroxy-3-methyl-2-oxobutanoic acid (R05071, EC 1.1.1.86). Catalysed by ketol-acid reductoisomerase: ilvC (GEO60473_13600).
(3) 3-Hydroxy-3-methyl-2-oxobutanoic acid => (R)-2,3-Dihydroxy-3-methylbutanoate. (R)-2,3-Dihydroxy-3-methylbutanoate + NADP+ <=> 3-Hydroxy-3-methyl-2-oxobutanoic acid + NADPH + H+ (R04440, EC 1.1.1.86). Catalysed by ketol-acid reductoisomerase: ilvC.
Alternative to steps 2-3: (S)-2-Acetolactate => (R)-2,3-Dihydroxy-3-methylbutanoate. (R)-2,3-Dihydroxy-3-methylbutanoate + NADP+ <=> (S)-2-Acetolactate + NADPH + H+ (R04439, EC 1.1.1.86). Catalysed by ketol-acid reductoisomerase: ilvC.
(4) (R)-2,3-Dihydroxy-3-methylbutanoate <=> 3-Methyl-2-oxobutanoic acid. (R)-2,3-Dihydroxy-3-methylbutanoate <=> 3-Methyl-2-oxobutanoic acid + H2O (R04441, EC 4.2.1.9). Catalysed by dihydroxy-acid dehydratase: ilvD (GEO60473_13630).
(5) 3-Methyl-2-oxobutanoic acid <=> L-Valine. Reaction R01214.
(6) New starting compound: 2-Oxobutanoate <=> (S)-2-Aceto-2-hydroxybutanoate. Pyruvate + 2-Oxobutanoate <=> (S)-2-Aceto-2-hydroxybutanoate + CO2 (R08648, EC 2.2.1.6). Catalysed by acetolactate synthase I/II/III large subunit: ilvB; acetolactate synthase I/III small subunit: ilvN.
(7) (S)-2-Aceto-2-hydroxybutanoate <=> (R)-3-Hydroxy-3-methyl-2-oxopentanoate (R05069, EC 1.1.1.86). Catalysed by ketol-acid reductoisomerase: ilvC.
(8) (R)-3-Hydroxy-3-methyl-2-oxopentanoate => (R)-2,3-Dihydroxy-3-methylpentanoate. (R)-2,3-Dihydroxy-3-methylpentanoate + NADP+ <=> (R)-3-Hydroxy-3-methyl-2-oxopentanoate + NADPH + H+ (R05068, EC 1.1.1.86). Catalysed by ketol-acid reductoisomerase: ilvC.
(9) (R)-2,3-Dihydroxy-3-methylpentanoate <=> (S)-3-Methyl-2-oxopentanoic acid. (R)-2,3-Dihydroxy-3-methylpentanoate <=> (S)-3-Methyl-2-oxopentanoic acid + H2O (R05070, EC 4.2.1.9). Catalysed by dihydroxy-acid dehydratase: ilvD.
(10) (S)-3-Methyl-2-oxopentanoic acid <=> L-Isoleucine. Reaction R02199.

Cobalamin biosynthesis, cobyrinate a,c-diamide => cobalamin (module M00122, complete in this genome):
(1) Cob(II)yrinate a,c diamide <=> Adenosyl cobyrinate a,c diamide. 2 ATP + 2 Cob(II)yrinate a,c diamide + [Reduced NADPH---hemoprotein reductase] <=> 2 Triphosphate + 2 Adenosyl cobyrinate a,c diamide + [Oxidized NADPH---hemoprotein reductase] (R12184, EC 2.5.1.17). Catalysed by cob(I)alamin adenosyltransferase: cobO (GEO60473_10100).
(2) Adenosyl cobyrinate a,c diamide <=> Adenosyl cobyrinate hexaamide. Reaction R05225.
(3) Adenosyl cobyrinate hexaamide <=> Adenosyl cobinamide. ATP + Adenosyl cobyrinate hexaamide + (R)-1-Aminopropan-2-ol <=> ADP + Orthophosphate + Adenosyl cobinamide (R07302, EC 6.3.1.10). Catalysed by adenosylcobinamide-phosphate synthase: cbiB (GEO60473_24130).
(4) Adenosyl cobinamide <=> Adenosyl cobinamide phosphate. Adenosyl cobinamide + ATP <=> Adenosyl cobinamide phosphate + ADP (R05221, EC 2.7.1.156). Catalysed by adenosylcobinamide kinase / adenosylcobinamide-phosphate guanylyltransferase: cobU (GEO60473_24330). Alternatively: Adenosyl cobinamide + GTP <=> Adenosyl cobinamide phosphate + GDP (R06558, EC 2.7.1.156). Catalysed by adenosylcobinamide kinase / adenosylcobinamide-phosphate guanylyltransferase: cobU.
Alternative to steps 3-4: Adenosyl cobyrinate hexaamide <=> Adenosyl cobinamide phosphate. Adenosyl cobyrinate hexaamide + D-1-Aminopropan-2-ol O-phosphate + ATP <=> Adenosyl cobinamide phosphate + ADP + Orthophosphate (R06529, EC 6.3.1.10). Catalysed by adenosylcobinamide-phosphate synthase: cbiB.
(5) Adenosyl cobinamide phosphate <=> Adenosine-GDP-cobinamide. Adenosyl cobinamide phosphate + GTP <=> Adenosine-GDP-cobinamide + Diphosphate (R05222, EC 2.7.7.62). Catalysed by adenosylcobinamide kinase / adenosylcobinamide-phosphate guanylyltransferase: cobU.
(6) New starting compound: Dimethylbenzimidazole <=> N1-(5-Phospho-alpha-D-ribosyl)-5,6-dimethylbenzimidazole. Nicotinate D-ribonucleotide + Dimethylbenzimidazole <=> Nicotinate + N1-(5-Phospho-alpha-D-ribosyl)-5,6-dimethylbenzimidazole + H+ (R04148, EC 2.4.2.21). Catalysed by nicotinate-nucleotide--dimethylbenzimidazole phosphoribosyltransferase: cobT (GEO60473_24320).
(7) N1-(5-Phospho-alpha-D-ribosyl)-5,6-dimethylbenzimidazole <=> alpha-Ribazole. N1-(5-Phospho-alpha-D-ribosyl)-5,6-dimethylbenzimidazole + H2O <=> alpha-Ribazole + Orthophosphate (R04594, EC 3.1.3.73). Catalysed by alpha-ribazole phosphatase: cobC (GEO60473_24300).
(8) Adenosine-GDP-cobinamide + alpha-Ribazole <=> Cobamide coenzyme. Cobamide coenzyme + GMP <=> Adenosine-GDP-cobinamide + alpha-Ribazole (R05223, EC 2.7.8.26). Catalysed by adenosylcobinamide-GDP ribazoletransferase: cobS (GEO60473_24310).

Lysine biosynthesis, DAP aminotransferase pathway, aspartate => lysine (module M00527, complete in this genome):
(1) L-Aspartate <=> 4-Phospho-L-aspartate. ATP + L-Aspartate <=> ADP + 4-Phospho-L-aspartate (R00480, EC 2.7.2.4). Catalysed by aspartate kinase: GEO60473_12480.
(2) 4-Phospho-L-aspartate <=> L-Aspartate 4-semialdehyde. L-Aspartate 4-semialdehyde + Orthophosphate + NADP+ <=> 4-Phospho-L-aspartate + NADPH + H+ (R02291, EC 1.2.1.11). Catalysed by aspartate-semialdehyde dehydrogenase: asd (GEO60473_23050).
(3) L-Aspartate 4-semialdehyde <=> (2S,4S)-4-Hydroxy-2,3,4,5-tetrahydrodipicolinate. L-Aspartate 4-semialdehyde + Pyruvate <=> (2S,4S)-4-Hydroxy-2,3,4,5-tetrahydrodipicolinate + H2O (R10147, EC 4.3.3.7). Catalysed by 4-hydroxy-tetrahydrodipicolinate synthase: dapA (GEO60473_30410).
(4) (2S,4S)-4-Hydroxy-2,3,4,5-tetrahydrodipicolinate <=> 2,3,4,5-Tetrahydrodipicolinate. 2,3,4,5-Tetrahydrodipicolinate + NAD+ + H2O <=> (2S,4S)-4-Hydroxy-2,3,4,5-tetrahydrodipicolinate + NADH + H+ (R04198, EC 1.17.1.8). Catalysed by 4-hydroxy-tetrahydrodipicolinate reductase: dapB (GEO60473_30420). Alternatively: 2,3,4,5-Tetrahydrodipicolinate + NADP+ + H2O <=> (2S,4S)-4-Hydroxy-2,3,4,5-tetrahydrodipicolinate + NADPH + H+ (R04199, EC 1.17.1.8). Catalysed by 4-hydroxy-tetrahydrodipicolinate reductase: dapB.
(5) 2,3,4,5-Tetrahydrodipicolinate <=> LL-2,6-Diaminoheptanedioate. Reaction R07613.
(6) LL-2,6-Diaminoheptanedioate <=> meso-2,6-Diaminoheptanedioate (R02735, EC 5.1.1.7). Catalysed by diaminopimelate epimerase: dapF (GEO60473_34240).
(7) meso-2,6-Diaminoheptanedioate <=> L-Lysine. meso-2,6-Diaminoheptanedioate <=> L-Lysine + CO2 (R00451, EC 4.1.1.20). Catalysed by diaminopimelate decarboxylase: lysA (GEO60473_30400).

Shikimate pathway, phosphoenolpyruvate + erythrose-4P => chorismate (module M00022, complete in this genome):
(1) Phosphoenolpyruvate + D-Erythrose 4-phosphate <=> 2-Dehydro-3-deoxy-D-arabino-heptonate 7-phosphate. Phosphoenolpyruvate + D-Erythrose 4-phosphate + H2O <=> 2-Dehydro-3-deoxy-D-arabino-heptonate 7-phosphate + Orthophosphate (R01826, EC 2.5.1.54). Catalysed by 3-deoxy-7-phosphoheptulonate synthase: aroF_1 (GEO60473_25550), aroF_2 (GEO60473_27710).
(2) 2-Dehydro-3-deoxy-D-arabino-heptonate 7-phosphate <=> 3-Dehydroquinate. 2-Dehydro-3-deoxy-D-arabino-heptonate 7-phosphate <=> 3-Dehydroquinate + Orthophosphate (R03083, EC 4.2.3.4). Catalysed by 3-dehydroquinate synthase: aroB (GEO60473_14710).
(3) 3-Dehydroquinate <=> 3-Dehydroshikimate. 3-Dehydroquinate <=> 3-Dehydroshikimate + H2O (R03084, EC 4.2.1.10). Catalysed by 3-dehydroquinate dehydratase II: aroQ (GEO60473_14680).
(4) 3-Dehydroshikimate <=> Shikimate. Shikimate + NADP+ <=> 3-Dehydroshikimate + NADPH + H+ (R02413, EC 1.1.1.25). Catalysed by shikimate dehydrogenase: aroE (GEO60473_09050).
(5) Shikimate <=> Shikimate 3-phosphate. Reaction R02412.
(6) Shikimate 3-phosphate <=> 5-O-(1-Carboxyvinyl)-3-phosphoshikimate. Phosphoenolpyruvate + Shikimate 3-phosphate <=> Orthophosphate + 5-O-(1-Carboxyvinyl)-3-phosphoshikimate (R03460, EC 2.5.1.19). Catalysed by 3-phosphoshikimate 1-carboxyvinyltransferase: aroA (GEO60473_03330).
(7) 5-O-(1-Carboxyvinyl)-3-phosphoshikimate <=> Chorismate. 5-O-(1-Carboxyvinyl)-3-phosphoshikimate <=> Chorismate + Orthophosphate (R01714, EC 4.2.3.5). Catalysed by chorismate synthase: aroC (GEO60473_14730).

Citrate cycle, first carbon oxidation, oxaloacetate => 2-oxoglutarate (module M00010, complete in this genome):
(1) Oxaloacetate + Acetyl-CoA <=> Citrate. Reaction R00351.
(2) Citrate <=> Isocitrate. Citrate <=> cis-Aconitate + H2O (R01325, EC 4.2.1.3). Catalysed by aconitate hydratase 2 / 2-methylisocitrate dehydratase: acnB (GEO60473_10930); aconitate hydratase A / 2-methylisocitrate dehydratase: acnA (GEO60473_20430). Then: Isocitrate <=> cis-Aconitate + H2O (R01900, EC 4.2.1.3). Catalysed by aconitate hydratase 2 / 2-methylisocitrate dehydratase: acnB; aconitate hydratase A / 2-methylisocitrate dehydratase: acnA. Alternatively: Citrate <=> Isocitrate (R01324, EC 4.2.1.3). Catalysed by aconitate hydratase 2 / 2-methylisocitrate dehydratase: acnB; aconitate hydratase A / 2-methylisocitrate dehydratase: acnA.
(3) Isocitrate <=> 2-Oxoglutarate. Isocitrate + NADP+ <=> Oxalosuccinate + NADPH + H+ (R01899, EC 1.1.1.42). Catalysed by isocitrate dehydrogenase: GEO60473_08810. Then: Oxalosuccinate <=> 2-Oxoglutarate + CO2 (R00268, EC 1.1.1.42). Catalysed by isocitrate dehydrogenase: GEO60473_08810. Alternatively: Isocitrate + NADP+ <=> 2-Oxoglutarate + CO2 + NADPH + H+ (R00267, EC 1.1.1.42). Catalysed by isocitrate dehydrogenase: GEO60473_08810.

Pimeloyl-ACP biosynthesis, BioC-BioH pathway, malonyl-ACP => pimeloyl-ACP (module M00572, complete in this genome):
(1) Malonyl-[acyl-carrier protein] <=> Malonyl-[acp] methyl ester. S-Adenosyl-L-methionine + Malonyl-[acyl-carrier protein] <=> S-Adenosyl-L-homocysteine + Malonyl-[acp] methyl ester (R09543, EC 2.1.1.197). Catalysed by malonyl-CoA O-methyltransferase: bioC (GEO60473_03120).
(2) Malonyl-[acp] methyl ester <=> 3-Ketoglutaryl-[acp] methyl ester. Malonyl-[acp] methyl ester + Malonyl-[acyl-carrier protein] <=> 3-Ketoglutaryl-[acp] methyl ester + CO2 + Acyl-carrier protein (R10115, EC 2.3.1.41). Catalysed by 3-oxoacyl-[acyl-carrier-protein] synthase I: GEO60473_25980.
(3) 3-Ketoglutaryl-[acp] methyl ester <=> 3-Hydroxyglutaryl-[acp] methyl ester. 3-Ketoglutaryl-[acp] methyl ester + NADPH + H+ <=> 3-Hydroxyglutaryl-[acp] methyl ester + NADP+ (R10116, EC 1.1.1.100). Catalysed by 3-oxoacyl-[acyl-carrier protein] reductase: fabG_1.
(4) 3-Hydroxyglutaryl-[acp] methyl ester <=> Enoylglutaryl-[acp] methyl ester. Reaction R10117.
(5) Enoylglutaryl-[acp] methyl ester <=> Glutaryl-[acp] methyl ester. Reaction R10118.
(6) Glutaryl-[acp] methyl ester <=> 3-Ketopimeloyl-[acp] methyl ester. Glutaryl-[acp] methyl ester + Malonyl-[acyl-carrier protein] <=> 3-Ketopimeloyl-[acp] methyl ester + CO2 + Acyl-carrier protein (R10119, EC 2.3.1.41). Catalysed by 3-oxoacyl-[acyl-carrier-protein] synthase I: GEO60473_25980.
(7) 3-Ketopimeloyl-[acp] methyl ester <=> 3-Hydroxypimeloyl-[acp] methyl ester. 3-Ketopimeloyl-[acp] methyl ester + NADPH + H+ <=> 3-Hydroxypimeloyl-[acp] methyl ester + NADP+ (R10120, EC 1.1.1.100). Catalysed by 3-oxoacyl-[acyl-carrier protein] reductase: fabG_1.
(8) 3-Hydroxypimeloyl-[acp] methyl ester <=> Enoylpimeloyl-[acp] methyl ester. Reaction R10121.
(9) Enoylpimeloyl-[acp] methyl ester <=> Pimeloyl-[acyl-carrier protein] methyl ester. Reaction R10122.
(10) Pimeloyl-[acyl-carrier protein] methyl ester <=> Pimeloyl-[acyl-carrier protein]. Pimeloyl-[acyl-carrier protein] methyl ester + H2O <=> Pimeloyl-[acyl-carrier protein] + Methanol (R09725, EC 3.1.1.85). Catalysed by pimeloyl-[acyl-carrier protein] methyl ester esterase: GEO60473_03110.

UDP-MurNAc biosynthesis, Fru-6P => UDP-MurNAc (module M00995, complete in this genome):
(1) D-Fructose 6-phosphate <=> D-Glucosamine 6-phosphate. L-Glutamine + D-Fructose 6-phosphate <=> L-Glutamate + D-Glucosamine 6-phosphate (R00768, EC 2.6.1.16). Catalysed by glutamine---fructose-6-phosphate transaminase (isomerizing): glmS (GEO60473_31460).
(2) D-Glucosamine 6-phosphate <=> alpha-D-Glucosamine 1-phosphate. alpha-D-Glucosamine 1-phosphate <=> D-Glucosamine 6-phosphate (R02060, EC 5.4.2.10). Catalysed by phosphoglucosamine mutase: glmM (GEO60473_12540).
(3) alpha-D-Glucosamine 1-phosphate <=> N-Acetyl-alpha-D-glucosamine 1-phosphate. Reaction R05332.
(4) N-Acetyl-alpha-D-glucosamine 1-phosphate <=> UDP-N-acetyl-alpha-D-glucosamine. Reaction R00416.
(5) UDP-N-acetyl-alpha-D-glucosamine <=> UDP-N-acetyl-3-(1-carboxyvinyl)-D-glucosamine. Phosphoenolpyruvate + UDP-N-acetyl-alpha-D-glucosamine <=> UDP-N-acetyl-3-(1-carboxyvinyl)-D-glucosamine + Orthophosphate (R00660, EC 2.5.1.7). Catalysed by UDP-N-acetylglucosamine 1-carboxyvinyltransferase: murA (GEO60473_25170).
(6) UDP-N-acetyl-3-(1-carboxyvinyl)-D-glucosamine <=> UDP-N-acetylmuramate. UDP-N-acetylmuramate + NAD+ <=> UDP-N-acetyl-3-(1-carboxyvinyl)-D-glucosamine + NADH + H+ (R03191, EC 1.3.1.98). Catalysed by UDP-N-acetylmuramate dehydrogenase: murB (GEO60473_24850). Alternatively: UDP-N-acetylmuramate + NADP+ <=> UDP-N-acetyl-3-(1-carboxyvinyl)-D-glucosamine + NADPH + H+ (R03192, EC 1.3.1.98). Catalysed by UDP-N-acetylmuramate dehydrogenase: murB.

Tryptophan biosynthesis, chorismate => tryptophan (module M00023, complete in this genome):
(1) Chorismate <=> Anthranilate. Chorismate + Ammonia <=> Anthranilate + Pyruvate + H2O (R00985, EC 4.1.3.27). Catalysed by anthranilate synthase component I: trpE (GEO60473_05840). Alternatively: Chorismate + L-Glutamine <=> Anthranilate + Pyruvate + L-Glutamate (R00986, EC 4.1.3.27). Catalysed by anthranilate synthase component I: trpE.
(2) Anthranilate <=> N-(5-Phospho-D-ribosyl)anthranilate. Reaction R01073.
(3) N-(5-Phospho-D-ribosyl)anthranilate <=> 1-(2-Carboxyphenylamino)-1-deoxy-D-ribulose 5-phosphate. Reaction R03509.
(4) 1-(2-Carboxyphenylamino)-1-deoxy-D-ribulose 5-phosphate <=> Indoleglycerol phosphate. 1-(2-Carboxyphenylamino)-1-deoxy-D-ribulose 5-phosphate <=> Indoleglycerol phosphate + CO2 + H2O (R03508, EC 4.1.1.48). Catalysed by indole-3-glycerol phosphate synthase: trpC (GEO60473_05870).
(5) Indoleglycerol phosphate <=> L-Tryptophan. L-Serine + Indoleglycerol phosphate <=> L-Tryptophan + D-Glyceraldehyde 3-phosphate + H2O (R02722, EC 4.2.1.20). Catalysed by tryptophan synthase alpha chain: trpA (GEO60473_05960); tryptophan synthase beta chain: GEO60473_05880.

Ornithine biosynthesis, glutamate => ornithine (module M00028, complete in this genome):
(1) L-Glutamate <=> N-Acetyl-L-glutamate. Acetyl-CoA + L-Glutamate <=> CoA + N-Acetyl-L-glutamate (R00259, EC 2.3.1.1). Catalysed by glutamate N-acetyltransferase / amino-acid N-acetyltransferase: argJ (GEO60473_14950).
(2) N-Acetyl-L-glutamate <=> N-Acetyl-L-glutamate 5-phosphate. ATP + N-Acetyl-L-glutamate <=> ADP + N-Acetyl-L-glutamate 5-phosphate (R02649, EC 2.7.2.8). Catalysed by acetylglutamate kinase: argB (GEO60473_30320).
(3) N-Acetyl-L-glutamate 5-phosphate <=> N-Acetyl-L-glutamate 5-semialdehyde. N-Acetyl-L-glutamate 5-semialdehyde + Orthophosphate + NADP+ <=> N-Acetyl-L-glutamate 5-phosphate + NADPH + H+ (R03443, EC 1.2.1.38). Catalysed by N-acetyl-gamma-glutamyl-phosphate reductase: argC (GEO60473_23010).
(4) N-Acetyl-L-glutamate 5-semialdehyde <=> N-Acetylornithine. Reaction R02283.
(5) N-Acetylornithine <=> L-Ornithine. N-Acetylornithine + L-Glutamate <=> L-Ornithine + N-Acetyl-L-glutamate (R02282, EC 2.3.1.35). Catalysed by glutamate N-acetyltransferase / amino-acid N-acetyltransferase: argJ.

Citrate cycle, second carbon oxidation, 2-oxoglutarate => oxaloacetate (module M00011, complete in this genome):
(1) 2-Oxoglutarate + Enzyme N6-(lipoyl)lysine => [Dihydrolipoyllysine-residue succinyltransferase] S-succinyldihydrolipoyllysine. Reaction R00621 then R03316 or R01700.
(2) [Dihydrolipoyllysine-residue succinyltransferase] S-succinyldihydrolipoyllysine => Succinyl-CoA + Enzyme N6-(dihydrolipoyl)lysine. Succinyl-CoA + Enzyme N6-(dihydrolipoyl)lysine <=> CoA + [Dihydrolipoyllysine-residue succinyltransferase] S-succinyldihydrolipoyllysine (R02570, EC 2.3.1.61). Catalysed by 2-oxoglutarate dehydrogenase E2 component (dihydrolipoamide succinyltransferase): odhB (GEO60473_05220).
(3) Enzyme N6-(dihydrolipoyl)lysine <=> Enzyme N6-(lipoyl)lysine. Enzyme N6-(dihydrolipoyl)lysine + NAD+ <=> Enzyme N6-(lipoyl)lysine + NADH + H+ (R07618, EC 1.8.1.4). Catalysed by dihydrolipoyl dehydrogenase: lpdA (GEO60473_05240).
Alternative to steps 1-2: 2-Oxoglutarate <=> Succinyl-CoA. 2 Reduced ferredoxin + Succinyl-CoA + CO2 + 2 H+ <=> 2 Oxidized ferredoxin + 2-Oxoglutarate + CoA (R01197, EC 1.2.7.11, 1.2.7.3). Catalysed by 2-oxoglutarate/2-oxoacid ferredoxin oxidoreductase subunit beta: GEO60473_08850.
(4) Succinyl-CoA <=> Succinate. ATP + Succinate + CoA <=> ADP + Orthophosphate + Succinyl-CoA (R00405, EC 6.2.1.5). Catalysed by succinyl-CoA synthetase alpha subunit: sucD (GEO60473_18290); succinyl-CoA synthetase beta subunit: sucC (GEO60473_18300).
(5) Succinate <=> Fumarate. Reaction R02164.
(6) Fumarate <=> (S)-Malate. Reaction R01082.
(7) (S)-Malate <=> Oxaloacetate. (S)-Malate + NAD+ <=> Oxaloacetate + NADH + H+ (R00342, EC 1.1.1.37). Catalysed by malate dehydrogenase: mdh (GEO60473_08820).

Coenzyme A biosynthesis, pantothenate => CoA (module M00120, complete in this genome):
(1) Pantothenate <=> D-4'-Phosphopantothenate. Reaction R03018.
(2) D-4'-Phosphopantothenate <=> (R)-4'-Phosphopantothenoyl-L-cysteine. CTP + D-4'-Phosphopantothenate + L-Cysteine <=> CMP + Diphosphate + (R)-4'-Phosphopantothenoyl-L-cysteine (R04231, EC 6.3.2.5). Catalysed by phosphopantothenoylcysteine decarboxylase / phosphopantothenate---cysteine ligase: coaBC (GEO60473_17650).
(3) (R)-4'-Phosphopantothenoyl-L-cysteine <=> Pantetheine 4'-phosphate. (R)-4'-Phosphopantothenoyl-L-cysteine <=> Pantetheine 4'-phosphate + CO2 (R03269, EC 4.1.1.36). Catalysed by phosphopantothenoylcysteine decarboxylase / phosphopantothenate---cysteine ligase: coaBC.
(4) Pantetheine 4'-phosphate <=> Dephospho-CoA. ATP + Pantetheine 4'-phosphate <=> Diphosphate + Dephospho-CoA (R03035, EC 2.7.7.3). Catalysed by pantetheine-phosphate adenylyltransferase: coaD (GEO60473_16510).
(5) Dephospho-CoA <=> CoA. ATP + Dephospho-CoA <=> ADP + CoA (R00130, EC 2.7.1.24). Catalysed by dephospho-CoA kinase: coaE (GEO60473_34060).

Pyruvate oxidation, pyruvate => acetyl-CoA (module M00307, complete in this genome):
(1) Pyruvate + Thiamin diphosphate => 2-(alpha-Hydroxyethyl)thiamine diphosphate. Pyruvate + Thiamin diphosphate <=> 2-(alpha-Hydroxyethyl)thiamine diphosphate + CO2 (R00014, EC 1.2.4.1, 2.2.1.6). Catalysed by pyruvate dehydrogenase E1 component subunit alpha: pdhA_1 (GEO60473_02840), pdhA_2 (GEO60473_05270); pyruvate dehydrogenase E1 component subunit beta: GEO60473_05350; acetolactate synthase I/II/III large subunit: ilvB; acetolactate synthase I/III small subunit: ilvN.
(2) 2-(alpha-Hydroxyethyl)thiamine diphosphate + Enzyme N6-(lipoyl)lysine <=> [Dihydrolipoyllysine-residue acetyltransferase] S-acetyldihydrolipoyllysine + Thiamin diphosphate (R03270, EC 1.2.4.1). Catalysed by pyruvate dehydrogenase E1 component subunit alpha: pdhA_1, pdhA_2; pyruvate dehydrogenase E1 component subunit beta: GEO60473_05350.
(3) [Dihydrolipoyllysine-residue acetyltransferase] S-acetyldihydrolipoyllysine => Acetyl-CoA + Enzyme N6-(dihydrolipoyl)lysine. Acetyl-CoA + Enzyme N6-(dihydrolipoyl)lysine <=> CoA + [Dihydrolipoyllysine-residue acetyltransferase] S-acetyldihydrolipoyllysine (R02569, EC 2.3.1.12). Catalysed by pyruvate dehydrogenase E2 component (dihydrolipoyllysine-residue acetyltransferase): GEO60473_05360.
Alternative to steps 1-3: Pyruvate <=> Acetyl-CoA. Pyruvate + CoA + NAD+ <=> Acetyl-CoA + CO2 + NADH + H+ (R00209, EC 1.2.1.104). Catalysed by pyruvate dehydrogenase E1 component subunit alpha: pdhA_1, pdhA_2; pyruvate dehydrogenase E1 component subunit beta: GEO60473_05350; dihydrolipoyl dehydrogenase: lpdA; pyruvate dehydrogenase E2 component (dihydrolipoyllysine-residue acetyltransferase): GEO60473_05360. Alternatively: 2 Reduced ferredoxin + Acetyl-CoA + CO2 + 2 H+ <=> 2 Oxidized ferredoxin + Pyruvate + CoA (R01196, EC 1.2.7.1, 1.2.7.11). Catalysed by 2-oxoglutarate/2-oxoacid ferredoxin oxidoreductase subunit beta: GEO60473_08850; pyruvate-ferredoxin/flavodoxin oxidoreductase: nifJ (GEO60473_29790). Alternatively: Pyruvate + CoA + Oxidized flavodoxin <=> Acetyl-CoA + CO2 + Reduced flavodoxin (R10866, EC 1.2.8.1). Catalysed by pyruvate-ferredoxin/flavodoxin oxidoreductase: nifJ.
(4) Enzyme N6-(dihydrolipoyl)lysine <=> Enzyme N6-(lipoyl)lysine. Reaction R07618 (lpdA), as in step 3 of module M00011.

Lipoic acid biosynthesis, plants and bacteria, octanoyl-ACP => dihydrolipoyl-E2/H (module M00881, complete in this genome):
(1) Octanoyl-[acp] <=> [Lipoyl-carrier protein E2]-N6-octanoyl-L-lysine. Octanoyl-[acp] + Lipoyl-carrier protein E2 <=> [Lipoyl-carrier protein E2]-N6-octanoyl-L-lysine + Acyl-carrier protein (R12427, EC 2.3.1.181). Catalysed by lipoyl(octanoyl) transferase: lipB (GEO60473_05370).
(2) [Lipoyl-carrier protein E2]-N6-octanoyl-L-lysine <=> Enzyme N6-(dihydrolipoyl)lysine. [Lipoyl-carrier protein E2]-N6-octanoyl-L-lysine + [Fe-S] cluster scaffold protein carrying a [4Fe-4S]2+ cluster + 2 S-Adenosyl-L-methionine + 2 Reduced [2Fe-2S] ferredoxin + 8 H+ <=> Enzyme N6-(dihydrolipoyl)lysine + [Fe-S] cluster scaffold protein + 2 Hydrogen sulfide + 4 Fe2+ + 2 L-Methionine + 2 5'-Deoxyadenosine + 2 Oxidized [2Fe-2S] ferredoxin (R12423, EC 2.8.1.8). Catalysed by lipoyl synthase: lipA (GEO60473_32470).
